AGORA2 Staphylococcus aureus M0467: Glycine, serine, alanine, and threonine metabolism
Organism: Staphylococcus aureus M0467
22 reactions and 23 genes.

- L-aspartate + ATP → 4-Phospho-L-aspartate + ADP in the cytosol. aspartate kinase, irreversible, encoded by 1157031.3.427.peg or 1157031.3.492.peg.
- L-Aspartate 4-semialdehyde + NADP+ + phosphate ⇌ 4-Phospho-L-aspartate + H+ + NADPH in the cytosol. aspartate-semialdehyde dehydrogenase (EC 1.2.1.11), encoded by 1157031.3.493_2.peg. MetaNetX MNXR832.
- Choline + NAD+ → betaine aldehyde + H+ + NADH in the cytosol. choline dehydrogenase (EC 1.1.1.-, 1.1.1.1), encoded by U15_RS12645. Rhea 33054; KEGG R08557; MetaNetX MNXR96697.
- betaine aldehyde + H2O + NAD+ → glycine betaine + 2 H+ + NADH in the cytosol. betaine-aldehyde dehydrogenase (EC 1.2.1.8), encoded by U15_RS12650. Rhea 15308; KEGG R02565; MetaNetX MNXR96237.
- betaine aldehyde + H2O + NADP+ → glycine betaine + 2 H+ + NADPH in the cytosol. betaine-aldehyde dehydrogenase (EC 1.2.1.8), encoded by U15_RS12650. Rhea 30070; KEGG R02566; MetaNetX MNXR96238.
- H+ + 3-hydroxypyruvate + NADH ⇌ D-glycerate + NAD+ in the cytosol. glycerate dehydrogenase (EC 1.1.1.29), encoded by U15_RS11135 or U15_RS04145. MetaNetX MNXR2769.
- H+ + 3-hydroxypyruvate + NADPH ⇌ D-glycerate + NADP+ in the cytosol. Glycerate dehydrogenase (NADP) (EC 1.1.1.79, 1.1.1.81), encoded by U15_RS04145 or U15_RS11135. MetaNetX MNXR3016.
- L-homoserine + NAD+ ⇌ L-Aspartate 4-semialdehyde + H+ + NADH in the cytosol. homoserine dehydrogenase (NADH) (EC 1.1.1.3), encoded by 1157031.3.428.peg. MetaNetX MNXR3044.
- L-homoserine + NADP+ ⇌ L-Aspartate 4-semialdehyde + H+ + NADPH in the cytosol. homoserine dehydrogenase (NADPH) (EC 1.1.1.3), encoded by 1157031.3.428.peg. MetaNetX MNXR3045.
- ATP + L-homoserine → ADP + H+ + O-phosphonato-L-homoserine(2-) in the cytosol. homoserine kinase (EC 2.7.1.39), encoded by 1157031.3.430_6.peg. Rhea 13988; KEGG R01771; MetaNetX MNXR100737.
- H2O + O-phosphonato-L-homoserine(2-) → phosphate + L-threonine in the cytosol. Threonine Synthase (EC 4.2.3.1), encoded by 1157031.3.429.peg. KEGG R01466; MetaNetX MNXR104846.
- L-threonine → Acetaldehyde + Glycine in the cytosol. Threonine aldolase, encoded by 1157031.3.416.peg.
- Glycine + H+ + Lipoylprotein → S-Aminomethyldihydrolipoylprotein + CO2 in the cytosol. glycine-cleavage complex (EC 1.4.4.2), encoded by U15_RS07120 or U15_RS07125. MetaNetX MNXR55549.
- S-Aminomethyldihydrolipoylprotein + 5,6,7,8-Tetrahydrofolate → Dihydrolipolprotein + 5,10-Methylenetetrahydrofolate + Ammonium in the cytosol. glycine cleavage complex (EC 2.1.2.10), encoded by U15_RS17010 and U15_RS07130. MetaNetX MNXR82977.
- Dihydrolipolprotein + NAD+ → H+ + Lipoylprotein + NADH in the cytosol. glycine-cleavage complex (EC 1.8.1.4), encoded by (U15_RS17010 and unknown gene) or (U15_RS07120 and U15_RS17010 and U15_RS07125). MetaNetX MNXR2572.
- L-serine + 5,6,7,8-Tetrahydrofolate ⇌ Glycine + H2O + 5,10-Methylenetetrahydrofolate in the cytosol. Glycine Hydroxymethyltransferase, Reversible (EC 2.1.2.1), encoded by 1157031.3.1227.peg. Rhea 15484; KEGG R00945; MetaNetX MNXR100142.
- Acetyl-CoA + Glycine → L-2-amino-3-oxobutanoic acid + CoA in the cytosol. glycine C-acetyltransferase irreversible, encoded by 1157031.3.2331_4.peg.
- NAD+ + L-threonine → L-2-amino-3-oxobutanoic acid + H+ + NADH in the cytosol. L-threonine dehydrogenase (EC 1.1.1.103), encoded by 1157031.3.2334.peg. MetaNetX MNXR69968.
- L-threonine → 2-Oxobutanoate + Ammonium in the cytosol. L-Threonine Deaminase (EC 4.3.1.19), encoded by 1157031.3.1175_3.peg or 1157031.3.536_2.peg. KEGG R00996; MetaNetX MNXR104714.
- 3-Phospho-D-glycerate + NAD+ ⇌ 3-phosphonatooxypyruvate(3-) + H+ + NADH in the cytosol. 3-Phospho-D-glycerateNAD+ 2-oxidoreductase (EC 1.1.1.95), encoded by U15_RS08030. MetaNetX MNXR4184.
- 3-phosphonatooxypyruvate(3-) + L-glutamate → 2-Oxoglutarate + O-Phospho-L-serine in the cytosol. Phosphoserine Transaminase (EC 2.6.1.52), encoded by 1157031.3.819_3.peg. Rhea 14332; KEGG R04173; MetaNetX MNXR103225.
- H2O + O-Phospho-L-serine → phosphate + L-serine in the cytosol. Phosphoserine Phosphatase (L-Serine) (EC 3.1.3.3), encoded by 1157031.3.821_4.peg. Rhea 21211; KEGG R00582; MetaNetX MNXR103260.

Genes: 1157031.3.493_2.peg, 1157031.3.427.peg, 1157031.3.492.peg, U15_RS12650, U15_RS12645, U15_RS07120, U15_RS07125, U15_RS17010, U15_RS07130, 1157031.3.1227.peg, 1157031.3.2331_4.peg, U15_RS11135, U15_RS04145, 1157031.3.428.peg, 1157031.3.430_6.peg, U15_RS08030, 1157031.3.819_3.peg, 1157031.3.821_4.peg, 1157031.3.416.peg, 1157031.3.2334.peg, 1157031.3.1175_3.peg, 1157031.3.536_2.peg, 1157031.3.429.peg